Path2Models BMID000000142441: Limonene and pinene degradation
Organism: Pseudomonas aeruginosa M18
3 reactions and 7 genes.
The model assigns no subsystems; reactions are grouped by the KEGG pathway of their KEGG reaction, so a group may be only a fragment of its pathway. Arrows are two-way because the pipeline did not curate directions.

reaction | equation | compartment | EC | gene rule | PMID
Aldehyde:NAD+ oxidoreductase | H2O + perillyl aldehyde + NAD(+) ⇌ 2 H(+) + NADH(2-) + perillate | intracellular | 1.2.1.3 | PAM18_4018 or PAM18_5010 | -
trans-2-Methyl-5-isopropylhexa-2,5-dienoyl-CoA hydro-lyase | 3-Hydroxy-2,6-dimethyl-5-methylene-heptanoyl-CoA ⇌ trans-2-Methyl-5-isopropylhexa-2,5-dienoyl-CoA + H2O | intracellular | 4.2.1.17 | PAM18_1539 or PAM18_1946 or PAM18_3223 or PAM18_3298 or PAM18_3309 | -
cis-2-Methyl-5-isopropylhexa-2,5-dienoyl-CoA hydro-lyase | 3-Hydroxy-2,6-dimethyl-5-methylene-heptanoyl-CoA ⇌ cis-2-Methyl-5-isopropylhexa-2,5-dienoyl-CoA + H2O | intracellular | 4.2.1.17 | PAM18_1539 or PAM18_1946 or PAM18_3223 or PAM18_3298 or PAM18_3309 | -

Genes: PAM18_4018, PAM18_5010, PAM18_1539, PAM18_1946, PAM18_3223, PAM18_3298, PAM18_3309